Cardiolipin Biosynthesis CL(i-12:0/14:0/a-17:0/i-17:0) (SMP0675928)

Organism: Rattus norvegicus
Category: Metabolite Pathway / Metabolic
Propagated by homology from SMP0231104

Description
Cardiolipin (CL) is an important component of the inner mitochondrial membrane where it constitutes about 20% of the total lipid composition. It is essential for the optimal function of numerous enzymes that are involved in mitochondrial energy metabolism (Wikipedia). Cardiolipin biosynthesis occurs mainly in the mitochondria, but there also exists an alternative synthesis route for CDP-diacylglycerol that takes place in the endoplasmic reticulum. This second route may supplement this pathway. All membrane-localized enzymes are coloured dark green in the image. First, dihydroxyacetone phosphate (or glycerone phosphate) from glycolysis is used by the cytosolic enzyme glycerol-3-phosphate dehydrogenase [NAD(+)] to synthesize sn-glycerol 3-phosphate. Second, the mitochondrial outer membrane enzyme glycerol-3-phosphate acyltransferase esterifies an acyl-group to the sn-1 position of sn-glycerol 3-phosphate to form 1-acyl-sn-glycerol 3-phosphate (lysophosphatidic acid or LPA). Third, the enzyme 1-acyl-sn-glycerol-3-phosphate acyltransferase converts LPA into phosphatidic acid (PA or 1,2-diacyl-sn-glycerol 3-phosphate) by esterifying an acyl-group to the sn-2 position of the glycerol backbone. PA is then transferred to the inner mitochondrial membrane to continue cardiolipin synthesis. Fourth, magnesium-dependent phosphatidate cytidylyltransferase catalyzes the conversion of PA into CDP-diacylglycerol. Fifth, CDP-diacylglycerol--glycerol-3-phosphate 3-phosphatidyltransferase synthesizes phosphatidylglycerophosphate (PGP). Sixth, phosphatidylglycerophosphatase and protein-tyrosine phosphatase dephosphorylates PGP to form phosphatidylglycerol (PG). Last, cardiolipin synthase catalyzes the synthesis of cardiolipin by transferring a phosphatidyl group from a second CDP-diacylglycerol to PG. It requires a divalent metal cation cofactor.

References
PMID 15057822, PMID 22673903, PMID 15489334, PMID 15632090